Pathway: Metabolic pathways - Pontibacter actiniarum (part 6 of 7)
KEGG pathway pact01100
Organism: Pontibacter actiniarum (Prokaryotes > Bacteria > Bacteroidota > Pontibacter)
Derived from the reference map by orthology, which does not show that the pathway is active here.
Only part of this genome's gene assignments is listed here.

Further reactions:
- GTP <=> Guanosine 3'-diphosphate 5'-triphosphate. ATP + GTP <=> AMP + Guanosine 3'-diphosphate 5'-triphosphate (R00429, EC 2.7.6.5). Catalysed by GTP diphosphokinase / guanosine-3',5'-bis(diphosphate) 3'-diphosphatase: CA264_01425.
- Guanosine 3'-diphosphate 5'-triphosphate <=> Guanosine 3',5'-bis(diphosphate). Guanosine 3'-diphosphate 5'-triphosphate + H2O <=> Guanosine 3',5'-bis(diphosphate) + Orthophosphate (R03409, EC 3.6.1.11, 3.6.1.40). Catalysed by exopolyphosphatase / guanosine-5'-triphosphate,3'-diphosphate pyrophosphatase: CA264_11195, CA264_19525.
- Guanosine 3',5'-bis(diphosphate) <=> GDP. Guanosine 3',5'-bis(diphosphate) + H2O <=> GDP + Diphosphate (R00336, EC 3.1.7.2). Catalysed by GTP diphosphokinase / guanosine-3',5'-bis(diphosphate) 3'-diphosphatase: CA264_01425.
- GDP <=> GTP. GTP + Pyruvate <=> GDP + Phosphoenolpyruvate (R00430, EC 2.7.1.40). Catalysed by pyruvate kinase: CA264_00725, CA264_13815.
- Guanine <=> GMP. GMP + Diphosphate <=> Guanine + 5-Phospho-alpha-D-ribose 1-diphosphate (R01229, EC 2.4.2.8). Catalysed by hypoxanthine phosphoribosyltransferase: CA264_13385.
- Xanthine <=> Xanthosine 5'-phosphate. Xanthosine 5'-phosphate + Diphosphate <=> Xanthine + 5-Phospho-alpha-D-ribose 1-diphosphate (R02142, EC 2.4.2.8). Catalysed by hypoxanthine phosphoribosyltransferase: CA264_13385.
- Xanthosine 5'-phosphate <=> Xanthosine. Xanthosine 5'-phosphate + H2O <=> Xanthosine + Orthophosphate (R02719, EC 3.1.3.5). Catalysed by 5'-nucleotidase: CA264_20715; 5'/3'-nucleotidase: CA264_12185.
- Xanthosine <=> Xanthine. Xanthosine + Orthophosphate <=> Xanthine + alpha-D-Ribose 1-phosphate (R02297, EC 2.4.2.1). Catalysed by purine-nucleoside phosphorylase: CA264_02225.
- dGTP <=> dGMP. dGTP + H2O <=> dGMP + Diphosphate (R01855, EC 3.6.1.-). Catalysed by XTP/dITP diphosphohydrolase: CA264_19890.
- dGTP <=> Deoxyguanosine. dGTP + H2O <=> Deoxyguanosine + Triphosphate (R01856, EC 3.1.5.1). Catalysed by dGTPase: CA264_16685.
- Deoxyguanosine <=> dGMP. dGMP + H2O <=> Deoxyguanosine + Orthophosphate (R01968, EC 3.1.3.5). Catalysed by 5'-nucleotidase: CA264_20715; 5'/3'-nucleotidase: CA264_12185.
- Deoxyguanosine <=> Guanine. Deoxyguanosine + Orthophosphate <=> Guanine + 2-Deoxy-D-ribose 1-phosphate (R01969, EC 2.4.2.1). Catalysed by purine-nucleoside phosphorylase: CA264_02225.
- Dihydrofolate <=> Folate. Dihydrofolate + NAD+ <=> Folate + NADH + H+ (R02235, EC 1.5.1.3). Catalysed by dihydrofolate reductase: CA264_11005.
- Folate <=> Tetrahydrofolate. Tetrahydrofolate + 2 NAD+ <=> Folate + 2 NADH + 2 H+ (R00937, EC 1.5.1.3). Catalysed by dihydrofolate reductase: CA264_11005.
- Folinic acid <=> 5,10-Methenyltetrahydrofolate. ATP + Folinic acid + H+ <=> ADP + Orthophosphate + 5,10-Methenyltetrahydrofolate (R02301, EC 6.3.3.2). Catalysed by 5-formyltetrahydrofolate cyclo-ligase: CA264_15880.
- Tetrahydrofolate <=> 10-Formyltetrahydrofolate. L-Methionyl-tRNA + 10-Formyltetrahydrofolate <=> Tetrahydrofolate + N-Formylmethionyl-tRNA (R03940, EC 2.1.2.9). Catalysed by methionyl-tRNA formyltransferase: CA264_11000, CA264_12440.
- Tetrahydrofolate <=> 5,10-Methenyltetrahydrofolate. 5'-Phosphoribosylglycinamide + 5,10-Methenyltetrahydrofolate + H2O <=> 5'-Phosphoribosyl-N-formylglycinamide + Tetrahydrofolate (R04326, EC 2.1.2.2). Catalysed by phosphoribosylglycinamide formyltransferase 1: CA264_18635.
- Folate <=> Tetrahydrofolate. Tetrahydrofolate + 2 NADP+ <=> Folate + 2 NADPH + 2 H+ (R00940, EC 1.5.1.3). Catalysed by dihydrofolate reductase: CA264_11005.
- Dihydrofolate <=> Folate. Dihydrofolate + NADP+ <=> Folate + NADPH + H+ (R02236, EC 1.5.1.3). Catalysed by dihydrofolate reductase: CA264_11005.
- L-Methionine <=> Methanethiol. O-Acetyl-L-homoserine + Methanethiol <=> L-Methionine + Acetate (R00651, EC 2.5.1.49). Catalysed by O-acetylhomoserine (thiol)-lyase: CA264_02370.
- Thiosulfate <=> Sulfite. Thiosulfate + Cyanide ion <=> Sulfite + Thiocyanate (R01931, EC 2.8.1.1). Catalysed by thiosulfate/3-mercaptopyruvate sulfurtransferase: CA264_07665.
- AMP <=> Adenine. AMP + H2O <=> Adenine + D-Ribose 5-phosphate (R00182, EC 3.2.2.4). Catalysed by AMP nucleosidase: CA264_04330.
- Adenosine <=> Adenine. Adenosine + Orthophosphate <=> Adenine + alpha-D-Ribose 1-phosphate (R01561, EC 2.4.2.1). Catalysed by purine-nucleoside phosphorylase: CA264_02225.
- 3',5'-Cyclic AMP <=> AMP. 3',5'-Cyclic AMP + H2O <=> AMP (R00191, EC 3.1.4.53). Catalysed by 3',5'-cyclic-AMP phosphodiesterase: CA264_02655, CA264_06985.
- dATP <=> dADP. dATP + Pyruvate <=> dADP + Phosphoenolpyruvate (R01138, EC 2.7.1.40). Catalysed by pyruvate kinase: CA264_00725, CA264_13815.
- dADP <=> dAMP. ATP + dAMP <=> ADP + dADP (R01547, EC 2.7.4.3). Catalysed by adenylate kinase: CA264_13380.
- dAMP <=> Deoxyadenosine. dAMP + H2O <=> Deoxyadenosine + Orthophosphate (R02088, EC 3.1.3.5). Catalysed by 5'-nucleotidase: CA264_20715; 5'/3'-nucleotidase: CA264_12185.
- Deoxyadenosine <=> Adenine. Deoxyadenosine + Orthophosphate <=> Adenine + 2-Deoxy-D-ribose 1-phosphate (R02557, EC 2.4.2.1). Catalysed by purine-nucleoside phosphorylase: CA264_02225.
- dAMP <=> Deoxyadenosine. ATP + Deoxyadenosine <=> ADP + dAMP (R02089, EC 2.7.1.76). Catalysed by deoxyadenosine/deoxycytidine kinase: CA264_12870.
- L-Methionine <=> Methanethiol. L-Methionine + H2O <=> Methanethiol + Ammonia + 2-Oxobutanoate (R00654, EC 4.4.1.11). Catalysed by methionine-gamma-lyase: CA264_17730.
- L-Methionine <=> L-Methionine S-oxide. L-Methionine + Thioredoxin disulfide + H2O <=> L-Methionine S-oxide + Thioredoxin (R02025, EC 1.8.4.14). Catalysed by L-methionine (R)-S-oxide reductase: CA264_04095, CA264_17885.
- Cob(I)yrinate a,c diamide <=> Adenosyl cobyrinate a,c diamide. Cob(I)yrinate a,c diamide + ATP <=> Adenosyl cobyrinate a,c diamide + Triphosphate (R05220, EC 2.5.1.17). Catalysed by cob(I)alamin adenosyltransferase: CA264_00170.
- Hypoxanthine <=> Adenine. Adenine + H2O <=> Hypoxanthine + Ammonia (R01244, EC 3.5.4.2). Catalysed by adenine deaminase: CA264_13745.
- Hypoxanthine <=> Deoxyinosine. Deoxyinosine + Orthophosphate <=> Hypoxanthine + 2-Deoxy-D-ribose 1-phosphate (R02748, EC 2.4.2.1). Catalysed by purine-nucleoside phosphorylase: CA264_02225.
- IMP <=> Hypoxanthine. IMP + Diphosphate <=> Hypoxanthine + 5-Phospho-alpha-D-ribose 1-diphosphate (R01132, EC 2.4.2.8). Catalysed by hypoxanthine phosphoribosyltransferase: CA264_13385.
- Dimethylallyl diphosphate <=> tRNA containing 6-isopentenyladenosine. Dimethylallyl diphosphate + tRNA adenine <=> Diphosphate + tRNA containing 6-isopentenyladenosine (R01122, EC 2.5.1.75). Catalysed by tRNA dimethylallyltransferase: CA264_12070.
- 3-Methyl-2-oxobutanoic acid <=> L-Valine. L-Valine + Pyruvate <=> 3-Methyl-2-oxobutanoic acid + L-Alanine (R01215, EC 2.6.1.66). Catalysed by alanine-synthesizing transaminase: CA264_06065.
- 3-Methyl-2-oxobutanoic acid <=> L-Valine. L-Valine + H2O + NAD+ <=> 3-Methyl-2-oxobutanoic acid + Ammonia + NADH + H+ (R01434, EC 1.4.1.9). Catalysed by leucine dehydrogenase: CA264_17760.
- 3-Methyl-2-oxobutanoic acid <=> [Dihydrolipoyllysine-residue (2-methylpropanoyl)transferase] S-(2-methylpropanoyl)dihydrolipoyllysine. 3-Methyl-2-oxobutanoic acid + Enzyme N6-(lipoyl)lysine <=> [Dihydrolipoyllysine-residue (2-methylpropanoyl)transferase] S-(2-methylpropanoyl)dihydrolipoyllysine + CO2 (R01701, EC 1.2.4.4). Catalysed by 2-oxoisovalerate dehydrogenase E1 component: CA264_05710, CA264_18340.
- 2-Oxobutanoate <=> 2-(alpha-Hydroxypropyl)thiamine diphosphate. 2-Oxobutanoate + Thiamin diphosphate <=> 2-(alpha-Hydroxypropyl)thiamine diphosphate + CO2 (R10996, EC 1.2.4.4). Catalysed by 2-oxoisovalerate dehydrogenase E1 component: CA264_05710, CA264_18340.
- 2-(alpha-Hydroxypropyl)thiamine diphosphate <=> Enzyme N6-(S-propyldihydrolipoyl)lysine. 2-(alpha-Hydroxypropyl)thiamine diphosphate + Enzyme N6-(lipoyl)lysine <=> Enzyme N6-(S-propyldihydrolipoyl)lysine + Thiamin diphosphate (R10997, EC 1.2.4.4). Catalysed by 2-oxoisovalerate dehydrogenase E1 component: CA264_05710, CA264_18340.
- (S)-3-Methyl-2-oxopentanoic acid <=> L-Isoleucine. L-Isoleucine + NAD+ + H2O <=> (S)-3-Methyl-2-oxopentanoic acid + Ammonia + NADH + H+ (R02196, EC 1.4.1.9). Catalysed by leucine dehydrogenase: CA264_17760.
- (S)-3-Methyl-2-oxopentanoic acid <=> [Dihydrolipoyllysine-residue (2-methylpropanoyl)transferase] S-(2-methylbutanoyl)dihydrolipoyllysine. (S)-3-Methyl-2-oxopentanoic acid + Enzyme N6-(lipoyl)lysine <=> [Dihydrolipoyllysine-residue (2-methylpropanoyl)transferase] S-(2-methylbutanoyl)dihydrolipoyllysine + CO2 (R04225, EC 1.2.4.4). Catalysed by 2-oxoisovalerate dehydrogenase E1 component: CA264_05710, CA264_18340.
- alpha-D-Glucose <=> D-Fructose (R00878, EC 5.3.1.5). Catalysed by xylose isomerase: CA264_14000.
- D-Fructose 1-phosphate <=> Glycerone phosphate. D-Fructose 1-phosphate <=> Glycerone phosphate + D-Glyceraldehyde (R02568, EC 4.1.2.13). Catalysed by fructose-bisphosphate aldolase, class II: CA264_07440; fructose-bisphosphate aldolase, class I: CA264_14430.
- alpha-D-Glucose <=> beta-D-Glucose (R01602, EC 5.1.3.3). Catalysed by aldose 1-epimerase: CA264_09120.
- alpha-D-Glucose <=> Dextrin. Dextrin + H2O <=> D-Glucose + Dextrin (R01791, EC 3.2.1.3). Catalysed by glucan 1,4-alpha-glucosidase: CA264_13055.
- CMP <=> Cytidine. CMP + H2O <=> Cytidine + Orthophosphate (R00511, EC 3.1.3.5). Catalysed by 5'-nucleotidase: CA264_20715; 5'/3'-nucleotidase: CA264_12185.
- Cytidine <=> Uridine. Cytidine + H2O <=> Uridine + Ammonia (R01878, EC 3.5.4.5). Catalysed by cytidine deaminase: CA264_00815.
- Uracil <=> Cytosine. Cytosine + H2O <=> Uracil + Ammonia (R00974, EC 3.5.4.1). Catalysed by cytosine/creatinine deaminase: CA264_09270.
- CMP <=> Cytidine. ATP + Cytidine <=> ADP + CMP (R00513, EC 2.7.1.48). Catalysed by uridine kinase: CA264_19885.
- CMP <=> Cytidine. UTP + Cytidine <=> UDP + CMP (R00516). Catalysed by uridine kinase: CA264_19885.
- CMP <=> Cytidine. GTP + Cytidine <=> GDP + CMP (R00517, EC 2.7.1.48). Catalysed by uridine kinase: CA264_19885.
- CMP <=> Cytidine. dATP + Cytidine <=> dADP + CMP (R01548). Catalysed by uridine kinase: CA264_19885.
- CMP <=> Cytidine. dGTP + Cytidine <=> dGDP + CMP (R02091). Catalysed by uridine kinase: CA264_19885.
- CMP <=> Cytidine. dCTP + Cytidine <=> dCDP + CMP (R02371). Catalysed by uridine kinase: CA264_19885.
- CMP <=> Cytidine. dUTP + Cytidine <=> dUDP + CMP (R02372). Catalysed by uridine kinase: CA264_19885.
- CDP <=> CMP. ATP + CMP <=> ADP + CDP (R00512, EC 2.7.4.25). Catalysed by CMP/dCMP kinase: CA264_13740.
- dCTP <=> dUTP. dCTP + H2O <=> dUTP + Ammonia (R02325, EC 3.5.4.13). Catalysed by dCTP deaminase: CA264_08040.
- L-Serine <=> Dehydroalanine. L-Serine <=> Dehydroalanine + H2O (R00590, EC 4.3.1.17). Catalysed by L-serine dehydratase: CA264_05645, CA264_18210.
- L-Serine <=> L-Cysteine. L-Serine + Hydrogen sulfide <=> L-Cysteine + H2O (R00891, EC 4.2.1.22). Catalysed by cystathionine beta-synthase: CA264_13755.
- L-Serine <=> 5,10-Methylenetetrahydromethanopterin. L-Serine + 5,6,7,8-Tetrahydromethanopterin <=> 5,10-Methylenetetrahydromethanopterin + Glycine + H2O (R09099, EC 2.1.2.1). Catalysed by glycine hydroxymethyltransferase: glyA.
- Chitobiose <=> N-Acetyl-D-glucosamine. Chitobiose + H2O <=> 2 N-Acetyl-D-glucosamine (R00022, EC 3.2.1.52). Catalysed by beta-N-acetylhexosaminidase: CA264_02830, CA264_08740, CA264_13310; hexosaminidase: CA264_04775, CA264_13570.
- Uroporphyrinogen I <=> Coproporphyrinogen I. Uroporphyrinogen I <=> Coproporphyrinogen I + 4 CO2 (R04972, EC 4.1.1.37). Catalysed by uroporphyrinogen decarboxylase: CA264_01135.
- Protoporphyrin <=> Magnesium protoporphyrin. ATP + Protoporphyrin + Magnesium cation + H2O <=> ADP + Orthophosphate + Magnesium protoporphyrin + 2 H+ (R03877, EC 6.6.1.1). Catalysed by magnesium chelatase subunit I: CA264_00310.
- Heme <=> Heme O. Heme + H2O + trans,trans-Farnesyl diphosphate <=> Heme O + Diphosphate (R07411, EC 2.5.1.141). Catalysed by heme o synthase: CA264_01325.
- Heme O <=> Heme A. Heme O + H2O + 2 Acceptor <=> Heme A + 2 Reduced acceptor (R07412, EC 1.17.99.9). Catalysed by heme a synthase: CA264_01320.
- Hydroxyproline <=> L-1-Pyrroline-3-hydroxy-5-carboxylate. Hydroxyproline + NAD+ <=> L-1-Pyrroline-3-hydroxy-5-carboxylate + NADH + H+ (R03291, EC 1.5.1.2). Catalysed by pyrroline-5-carboxylate reductase: CA264_07730.
- Hydroxyproline <=> L-1-Pyrroline-3-hydroxy-5-carboxylate. Hydroxyproline + NADP+ <=> L-1-Pyrroline-3-hydroxy-5-carboxylate + NADPH + H+ (R03293, EC 1.5.1.2). Catalysed by pyrroline-5-carboxylate reductase: CA264_07730.
- alpha-D-Ribose 1-phosphate <=> D-Ribose 5-phosphate (R01057, EC 5.4.2.2). Catalysed by phosphoglucomutase: CA264_09350.
- UMP <=> Uridine. UMP + H2O <=> Uridine + Orthophosphate (R00963, EC 3.1.3.5). Catalysed by 5'-nucleotidase: CA264_20715; 5'/3'-nucleotidase: CA264_12185.
- UMP <=> Uracil. UMP + Diphosphate <=> Uracil + 5-Phospho-alpha-D-ribose 1-diphosphate (R00966, EC 2.4.2.9). Catalysed by uracil phosphoribosyltransferase: CA264_14760; pyrimidine operon attenuation protein / uracil phosphoribosyltransferase: CA264_19895, CA264_20470.
- UMP <=> Uridine. UTP + Uridine <=> UDP + UMP (R00967). Catalysed by uridine kinase: CA264_19885.
- UMP <=> Uridine. GTP + Uridine <=> GDP + UMP (R00968, EC 2.7.1.48). Catalysed by uridine kinase: CA264_19885.
- UMP <=> Uridine. ITP + Uridine <=> IDP + UMP (R00970). Catalysed by uridine kinase: CA264_19885.
- UMP <=> Uridine. dGTP + Uridine <=> dGDP + UMP (R01880). Catalysed by uridine kinase: CA264_19885.
- UMP <=> Uridine. dTTP + Uridine <=> dTDP + UMP (R02097). Catalysed by uridine kinase: CA264_19885.
- UMP <=> Uridine. dCTP + Uridine <=> dCDP + UMP (R02327). Catalysed by uridine kinase: CA264_19885.
- UMP <=> Uridine. dUTP + Uridine <=> dUDP + UMP (R02332). Catalysed by uridine kinase: CA264_19885.
- Thiamin diphosphate <=> Thiamin monophosphate. Thiamin diphosphate + H2O <=> Thiamin monophosphate + Orthophosphate (R00615, EC 3.6.1.-). Catalysed by ribosome biogenesis GTPase / thiamine phosphate phosphatase: CA264_00360.
- Thiamin diphosphate <=> Thiamin triphosphate. Thiamin diphosphate + ADP <=> Thiamin triphosphate + AMP (R11319, EC 2.7.4.3). Catalysed by adenylate kinase: CA264_13380.
- Inositol 1-phosphate <=> myo-Inositol. Inositol 1-phosphate + H2O <=> myo-Inositol + Orthophosphate (R01185, EC 3.1.3.25). Catalysed by myo-inositol-1(or 4)-monophosphatase: CA264_17090.
- Menaquinone <=> Menaquinol. Menaquinone + H+ + NADH <=> Menaquinol + NAD+ (R02964, EC 1.6.5.2). Catalysed by NAD(P)H dehydrogenase (quinone): CA264_10595.
- 2-Polyprenyl-6-methoxy-1,4-benzoquinone <=> 2-Polyprenyl-3-methyl-6-methoxy-1,4-benzoquinone. 2-Polyprenyl-6-methoxy-1,4-benzoquinone + S-Adenosyl-L-methionine <=> 2-Polyprenyl-3-methyl-6-methoxy-1,4-benzoquinone + S-Adenosyl-L-homocysteine (R08774). Catalysed by demethylmenaquinone methyltransferase / 2-methoxy-6-polyprenyl-1,4-benzoquinol methylase: CA264_00450.
- meso-2,6-Diaminoheptanedioate <=> UDP-N-acetylmuramoyl-L-alanyl-gamma-D-glutamyl-meso-2,6-diaminopimelate. ATP + UDP-N-acetylmuramoyl-L-alanyl-D-glutamate + meso-2,6-Diaminoheptanedioate <=> ADP + Orthophosphate + UDP-N-acetylmuramoyl-L-alanyl-gamma-D-glutamyl-meso-2,6-diaminopimelate (R02788, EC 6.3.2.13). Catalysed by UDP-N-acetylmuramoyl-L-alanyl-D-glutamate--2,6-diaminopimelate ligase: CA264_10850.
- UDP-N-acetylmuramoyl-L-alanyl-gamma-D-glutamyl-meso-2,6-diaminopimelate <=> UDP-N-acetylmuramoyl-L-alanyl-D-glutamyl-6-carboxy-L-lysyl-D-alanyl-D-alanine. ATP + UDP-N-acetylmuramoyl-L-alanyl-gamma-D-glutamyl-meso-2,6-diaminopimelate + D-Alanyl-D-alanine <=> ADP + Orthophosphate + UDP-N-acetylmuramoyl-L-alanyl-D-glutamyl-6-carboxy-L-lysyl-D-alanyl-D-alanine (R04617, EC 6.3.2.10). Catalysed by Alr-MurF fusion protein: CA264_15355; UDP-N-acetylmuramoyl-tripeptide--D-alanyl-D-alanine ligase: CA264_15700.
- UDP-N-acetylmuramoyl-L-alanyl-D-glutamyl-6-carboxy-L-lysyl-D-alanyl-D-alanine <=> Undecaprenyl-diphospho-N-acetylmuramoyl-L-alanyl-D-glutamyl-meso-2,6-diaminopimeloyl-D-alanyl-D-alanine. UDP-N-acetylmuramoyl-L-alanyl-D-glutamyl-6-carboxy-L-lysyl-D-alanyl-D-alanine + di-trans,poly-cis-Undecaprenyl phosphate <=> UMP + Undecaprenyl-diphospho-N-acetylmuramoyl-L-alanyl-D-glutamyl-meso-2,6-diaminopimeloyl-D-alanyl-D-alanine (R05630, EC 2.7.8.13). Catalysed by phospho-N-acetylmuramoyl-pentapeptide-transferase: CA264_10845.
- Undecaprenyl-diphospho-N-acetylmuramoyl-L-alanyl-D-glutamyl-meso-2,6-diaminopimeloyl-D-alanyl-D-alanine <=> Undecaprenyl-diphospho-N-acetylmuramoyl-(N-acetylglucosamine)-L-alanyl-D-glutamyl-meso-2,6-diaminopimeloyl-D-alanyl-D-alanine. Undecaprenyl-diphospho-N-acetylmuramoyl-L-alanyl-D-glutamyl-meso-2,6-diaminopimeloyl-D-alanyl-D-alanine + UDP-N-acetyl-alpha-D-glucosamine <=> Undecaprenyl-diphospho-N-acetylmuramoyl-(N-acetylglucosamine)-L-alanyl-D-glutamyl-meso-2,6-diaminopimeloyl-D-alanyl-D-alanine + UDP (R05032, EC 2.4.1.227). Catalysed by UDP-N-acetylglucosamine--N-acetylmuramyl-(pentapeptide) pyrophosphoryl-undecaprenol N-acetylglucosamine transferase: CA264_10830.
- Sucrose <=> D-Glucose + D-Fructose. Sucrose + H2O <=> D-Fructose + D-Glucose (R00801, EC 3.2.1.20). Catalysed by alpha-glucosidase: CA264_04855, CA264_09030.
- alpha,alpha-Trehalose <=> D-Glucose. alpha,alpha-Trehalose + H2O <=> 2 D-Glucose (R00010, EC 3.2.1.28). Catalysed by alpha,alpha-trehalase: CA264_20675.
- UDP-glucose <=> alpha,alpha'-Trehalose 6-phosphate. UDP-glucose + alpha-D-Glucose 6-phosphate <=> UDP + alpha,alpha'-Trehalose 6-phosphate (R02737, EC 2.4.1.15). Catalysed by trehalose 6-phosphate synthase/phosphatase: CA264_11125.
- alpha,alpha'-Trehalose 6-phosphate <=> alpha,alpha-Trehalose. alpha,alpha'-Trehalose 6-phosphate + H2O <=> alpha,alpha-Trehalose + Orthophosphate (R02778, EC 3.1.3.12). Catalysed by trehalose 6-phosphate synthase/phosphatase: CA264_11125.
- Cellobiose <=> D-Glucose. Cellobiose + H2O <=> 2 D-Glucose (R00306, EC 3.2.1.21). Catalysed by beta-glucosidase: CA264_12545, CA264_13970.
- Cellodextrin <=> Cellobiose. Cellodextrin + (n-2) H2O <=> (n-2) D-Glucose + Cellobiose (R02887, EC 3.2.1.21). Catalysed by beta-glucosidase: CA264_12545, CA264_13970.
- beta-D-Glucoside <=> D-Glucose. beta-D-Glucoside + H2O <=> D-Glucose + ROH (R03527, EC 3.2.1.21). Catalysed by beta-glucosidase: CA264_12545, CA264_13970.
- D-Glucuronolactone <=> D-Glucarate. D-Glucuronolactone + NAD+ + 2 H2O <=> D-Glucarate + NADH + H+ (R02957, EC 1.2.1.3). Catalysed by aldehyde dehydrogenase (NAD+): CA264_09240, CA264_13495.
- 3-Dehydro-L-gulonate <=> (4R,5S)-4,5,6-Trihydroxy-2,3-dioxohexanoate. 3-Dehydro-L-gulonate + NAD+ <=> (4R,5S)-4,5,6-Trihydroxy-2,3-dioxohexanoate + NADH + H+ (R02637, EC 1.1.1.130). Catalysed by 3-dehydro-L-gulonate 2-dehydrogenase: CA264_18075.
- 3-Dehydro-L-gulonate <=> (4R,5S)-4,5,6-Trihydroxy-2,3-dioxohexanoate. 3-Dehydro-L-gulonate + NADP+ <=> (4R,5S)-4,5,6-Trihydroxy-2,3-dioxohexanoate + NADPH + H+ (R02639, EC 1.1.1.130). Catalysed by 3-dehydro-L-gulonate 2-dehydrogenase: CA264_18075.
- O-Succinyl-L-homoserine <=> L-Homocysteine. O-Succinyl-L-homoserine + Hydrogen sulfide <=> L-Homocysteine + Succinate (R01288, EC 2.5.1.-). Catalysed by O-succinylhomoserine sulfhydrylase: CA264_02530.
- Indole-3-acetaldehyde <=> Indole-3-acetate. Indole-3-acetaldehyde + NAD+ + H2O <=> Indole-3-acetate + NADH + H+ (R02678, EC 1.2.1.3). Catalysed by aldehyde dehydrogenase (NAD+): CA264_09240, CA264_13495.
- (Indol-3-yl)acetamide <=> Indole-3-acetate. (Indol-3-yl)acetamide + H2O <=> Indole-3-acetate + Ammonia (R03096, EC 3.5.1.4). Catalysed by amidase: CA264_09370.
- L-Formylkynurenine <=> Formylanthranilate. L-Formylkynurenine + H2O <=> Formylanthranilate + L-Alanine (R03936, EC 3.7.1.3). Catalysed by kynureninase: CA264_18015.
- Anthranilate <=> L-Kynurenine. L-Kynurenine + H2O <=> Anthranilate + L-Alanine (R00987, EC 3.7.1.3). Catalysed by kynureninase: CA264_18015.
- 3-Hydroxyanthranilate <=> Cinnavalininate. 2 3-Hydroxyanthranilate + 4 Oxygen <=> Cinnavalininate + 2 Superoxide + 2 Hydrogen peroxide + 2 H+ (R02670, EC 1.11.1.6). Catalysed by catalase: katE (CA264_04825), CA264_08465, CA264_11080, CA264_14070.
- Nicotinate D-ribonucleotide <=> Nicotinate. Nicotinate D-ribonucleotide + Diphosphate + ADP + Orthophosphate <=> Nicotinate + 5-Phospho-alpha-D-ribose 1-diphosphate + ATP + H2O + H+ (R01724, EC 6.3.4.21). Catalysed by nicotinate phosphoribosyltransferase: CA264_02350.
- Nicotinate <=> Nicotinamide. Nicotinamide + H2O <=> Nicotinate + Ammonia (R01268, EC 3.5.1.19). Catalysed by nicotinamidase/pyrazinamidase: CA264_01635.
- Nicotinate D-ribonucleotide <=> Deamino-NAD+. Deamino-NAD+ + H2O <=> AMP + Nicotinate D-ribonucleotide (R03004, EC 3.6.1.22). Catalysed by NAD+ diphosphatase: CA264_11290.
- Nicotinate D-ribonucleotide <=> Nicotinate D-ribonucleoside. Nicotinate D-ribonucleotide + H2O <=> Nicotinate D-ribonucleoside + Orthophosphate (R03346, EC 3.1.3.5). Catalysed by 5'-nucleotidase: CA264_20715; 5'/3'-nucleotidase: CA264_12185.
- Nicotinate D-ribonucleoside <=> Nicotinate. Nicotinate D-ribonucleoside + Orthophosphate <=> Nicotinate + alpha-D-Ribose 1-phosphate + H+ (R02295, EC 2.4.2.1). Catalysed by purine-nucleoside phosphorylase: CA264_02225.
- NAD+ <=> NADP+. ATP + NAD+ <=> ADP + NADP+ (R00104, EC 2.7.1.23). Catalysed by NAD+ kinase: CA264_15240.
- NAD+ <=> Nicotinamide. NAD+ + Histone N6-acetyl-L-lysine + H2O <=> Nicotinamide + Histone-L-lysine + O-Acetyl-ADP-ribose + H+ (R10633, EC 2.3.1.286). Catalysed by NAD-dependent protein deacetylase/lipoamidase: CA264_06075.
- NAD+ <=> Nicotinamide. NAD+ + Protein N6-acetyl-L-lysine + H2O <=> Nicotinamide + Protein lysine + O-Acetyl-ADP-ribose + H+ (R10634, EC 2.3.1.286). Catalysed by NAD-dependent protein deacetylase/lipoamidase: CA264_06075.
- dGDP <=> dGTP. dGTP + Pyruvate <=> dGDP + Phosphoenolpyruvate (R01858, EC 2.7.1.40). Catalysed by pyruvate kinase: CA264_00725, CA264_13815.
- dGDP <=> dGMP. ATP + dGMP <=> ADP + dGDP (R02090, EC 2.7.4.8). Catalysed by guanylate kinase: CA264_19225.
- dCDP <=> dCMP. ATP + dCMP <=> ADP + dCDP (R01665, EC 2.7.4.25). Catalysed by CMP/dCMP kinase: CA264_13740.
- 4-Methyl-2-oxopentanoate <=> L-Leucine. L-Leucine + H2O + NAD+ <=> 4-Methyl-2-oxopentanoate + Ammonia + NADH + H+ (R01088, EC 1.4.1.9). Catalysed by leucine dehydrogenase: CA264_17760.
- Links Enzyme N6-(lipoyl)lysine + 4-Methyl-2-oxopentanoate and [Dihydrolipoyllysine-residue (2-methylpropanoyl)transferase] S-(3-methylbutanoyl)dihydrolipoyllysine. 4-Methyl-2-oxopentanoate + Enzyme N6-(lipoyl)lysine <=> [Dihydrolipoyllysine-residue (2-methylpropanoyl)transferase] S-(3-methylbutanoyl)dihydrolipoyllysine + CO2 (R01702, EC 1.2.4.4). Catalysed by 2-oxoisovalerate dehydrogenase E1 component: CA264_05710, CA264_18340.
- L-Alanine <=> Pyruvate. L-Alanine + NAD+ + H2O <=> Pyruvate + Ammonia + NADH + H+ (R00396, EC 1.4.1.1). Catalysed by alanine dehydrogenase: CA264_04350, CA264_12475.
- L-Alanine <=> D-Alanine (R00401, EC 5.1.1.1). Catalysed by alanine racemase: CA264_05130; Alr-MurF fusion protein: CA264_15355.
- 4-Guanidinobutanamide <=> 4-Guanidinobutanoate. 4-Guanidinobutanamide + H2O <=> 4-Guanidinobutanoate + Ammonia (R03180, EC 3.5.1.4). Catalysed by amidase: CA264_09370.
- Indole <=> L-Tryptophan. L-Serine + Indole <=> L-Tryptophan + H2O (R00674, EC 4.2.1.20). Catalysed by tryptophan synthase alpha chain: CA264_05085; tryptophan synthase beta chain: CA264_05080.
- Pyridoxal phosphate <=> Pyridoxamine phosphate. Pyridoxamine phosphate + H2O + Oxygen <=> Pyridoxal phosphate + Ammonia + Hydrogen peroxide (R00277, EC 1.4.3.5). Catalysed by pyridoxamine 5'-phosphate oxidase: CA264_05585.
- D-Glucono-1,5-lactone <=> beta-D-Glucose. beta-D-Glucose + NAD+ <=> D-Glucono-1,5-lactone + NADH + H+ (R01520, EC 1.1.1.47). Catalysed by glucose 1-dehydrogenase: CA264_02460.
- D-Glucono-1,5-lactone <=> beta-D-Glucose. beta-D-Glucose + NADP+ <=> D-Glucono-1,5-lactone + NADPH + H+ (R01521, EC 1.1.1.47). Catalysed by glucose 1-dehydrogenase: CA264_02460.
- D-Gluconic acid <=> 6-Phospho-D-gluconate. ATP + D-Gluconic acid <=> ADP + 6-Phospho-D-gluconate (R01737, EC 2.7.1.12). Catalysed by gluconokinase: CA264_01800.
- O-Phospho-L-serine <=> L-Cysteine. O-Phospho-L-serine + Hydrogen sulfide <=> L-Cysteine + Orthophosphate (R07274, EC 2.5.1.47). Catalysed by cysteine synthase: CA264_13470.
- Androsta-1,4-diene-3,17-dione <=> 9alpha-Hydroxyandrosta-1,4-diene-3,17-dione. Androsta-1,4-diene-3,17-dione + 2 Reduced ferredoxin + 2 H+ + Oxygen <=> 9alpha-Hydroxyandrosta-1,4-diene-3,17-dione + 2 Oxidized ferredoxin + H2O (R09860, EC 1.14.15.30). Catalysed by 3-ketosteroid 9alpha-monooxygenase subunit B: CA264_03205.
- Thymine <=> Thymidine. Thymidine + Orthophosphate <=> Thymine + 2-Deoxy-D-ribose 1-phosphate (R01570, EC 2.4.2.4). Catalysed by thymidine phosphorylase: CA264_21650.
- Thymidine <=> dTMP. ATP + Thymidine <=> ADP + dTMP (R01567, EC 2.7.1.21). Catalysed by thymidine kinase: CA264_18790.
- Thymidine <=> dTMP. dTMP + H2O <=> Thymidine + Orthophosphate (R01569, EC 3.1.3.5). Catalysed by 5'-nucleotidase: CA264_20715; 5'/3'-nucleotidase: CA264_12185.
- 7,8-Diaminononanoate <=> 8-Amino-7-(carboxyamino)nonanoate. 7,8-Diaminononanoate + CO2 <=> 8-Amino-7-(carboxyamino)nonanoate (R12933, EC 6.3.3.3). Catalysed by dethiobiotin synthetase: CA264_02415.
- 3-Hydroxypimeloyl-CoA <=> 3-Oxopimeloyl-CoA. 3-Hydroxypimeloyl-CoA + NAD+ <=> 3-Oxopimeloyl-CoA + NADH + H+ (R05305, EC 1.1.1.35). Catalysed by 3-hydroxyacyl-CoA dehydrogenase: CA264_15050.
- 3-Oxopimeloyl-CoA <=> Glutaryl-CoA. 3-Oxopimeloyl-CoA + CoA <=> Glutaryl-CoA + Acetyl-CoA (R05586, EC 2.3.1.16). Catalysed by acetyl-CoA acyltransferase: CA264_15045.
- Biotin <=> Biotinyl-5'-AMP. ATP + Biotin <=> Diphosphate + Biotinyl-5'-AMP (R01074, EC 6.3.4.15). Catalysed by BirA family transcriptional regulator, biotin operon repressor / biotin---[acetyl-CoA-carboxylase] ligase: CA264_20065.
- Biotinyl-5'-AMP <=> Holo-[carboxylase]. Biotinyl-5'-AMP + Apo-[carboxylase] <=> AMP + Holo-[carboxylase] (R05145, EC 6.3.4.15). Catalysed by BirA family transcriptional regulator, biotin operon repressor / biotin---[acetyl-CoA-carboxylase] ligase: CA264_20065.
- HCO3- <=> CO2. HCO3- + H+ <=> CO2 + H2O (R10092, EC 4.2.1.1). Catalysed by carbonic anhydrase: CA264_01855, CA264_02630, CA264_06295.
- alpha-Maltose 1-phosphate <=> Amylose. alpha-Maltose 1-phosphate + Amylose(n) <=> Orthophosphate + Amylose(n+2) (R09994, EC 2.4.99.16). Catalysed by starch synthase (maltosyl-transferring): CA264_11150.
- Starch <=> alpha-D-Glucose. Starch + H2O <=> D-Glucose + Starch (R01790, EC 3.2.1.3). Catalysed by glucan 1,4-alpha-glucosidase: CA264_13055.
- Starch <=> Dextrin. Starch <=> Dextrin + Maltose (R02112, EC 3.2.1.1). Catalysed by maltose alpha-D-glucosyltransferase / alpha-amylase: CA264_04850, CA264_06510, CA264_11145.
- Maltodextrin <=> Maltose. Maltodextrin + H2O <=> Maltose (R11262, EC 3.2.1.1). Catalysed by maltose alpha-D-glucosyltransferase / alpha-amylase: CA264_04850, CA264_06510, CA264_11145.
- Maltose <=> D-Glucose. Maltose + H2O <=> 2 D-Glucose (R00028, EC 3.2.1.20). Catalysed by alpha-glucosidase: CA264_04855, CA264_09030.
- Maltose <=> alpha,alpha-Trehalose (R01557, EC 5.4.99.16). Catalysed by maltose alpha-D-glucosyltransferase / alpha-amylase: CA264_04850, CA264_06510, CA264_11145.
- Maltose <=> D-Glucose. Amylose + n D-Glucose <=> n Maltose (R05196, EC 2.4.1.25). Catalysed by 4-alpha-glucanotransferase: CA264_11170.
- Tetrahydrobiopterin <=> 4a-Hydroxytetrahydrobiopterin. L-Phenylalanine + Tetrahydrobiopterin + Oxygen <=> L-Tyrosine + 4a-Hydroxytetrahydrobiopterin (R07211, EC 1.14.16.1). Catalysed by phenylalanine-4-hydroxylase: CA264_01665.
- 4a-Hydroxytetrahydrobiopterin <=> Dihydrobiopterin. 4a-Hydroxytetrahydrobiopterin <=> Dihydrobiopterin + H2O (R04734, EC 4.2.1.96). Catalysed by 4a-hydroxytetrahydrobiopterin dehydratase: CA264_17075.
- Tetrahydrobiopterin <=> 7,8-Dihydrobiopterin. Tetrahydrobiopterin + NADP+ <=> 7,8-Dihydrobiopterin + NADPH + H+ (R11765, EC 1.5.1.3). Catalysed by dihydrofolate reductase: CA264_11005.
- O-Acetyl-L-serine <=> S-Sulfo-L-cysteine. O-Acetyl-L-serine + Thiosulfate <=> S-Sulfo-L-cysteine + Acetate (R03132, EC 2.5.1.144). Catalysed by S-sulfo-L-cysteine synthase (O-acetyl-L-serine-dependent): CA264_08940.
- Naringenin <=> Naringenin 7-O-beta-D-glucoside. Naringenin 7-O-beta-D-glucoside + H2O <=> Naringenin + beta-D-Glucose (R13081, EC 3.2.1.21). Catalysed by beta-glucosidase: CA264_12545, CA264_13970.
- (S)-4-Hydroxymandelonitrile <=> Dhurrin. Dhurrin + H2O <=> (S)-4-Hydroxymandelonitrile + beta-D-Glucose (R10035, EC 3.2.1.21). Catalysed by beta-glucosidase: CA264_12545, CA264_13970.
- Molybdoenzyme molybdenum cofactor <=> Guanylyl molybdenum cofactor. Molybdoenzyme molybdenum cofactor + GTP <=> Guanylyl molybdenum cofactor + Diphosphate (R11581, EC 2.7.7.77). Catalysed by molybdenum cofactor guanylyltransferase: CA264_10530.
- Molybdoenzyme molybdenum cofactor <=> Cytidylyl molybdenum cofactor. Molybdoenzyme molybdenum cofactor + CTP <=> Cytidylyl molybdenum cofactor + Diphosphate (R11582, EC 2.7.7.76). Catalysed by molybdenum cofactor cytidylyltransferase: CA264_10490.
- 5-Oxoproline <=> L-Glutamate. ATP + 5-Oxoproline + 2 H2O <=> ADP + Orthophosphate + L-Glutamate (R00251, EC 3.5.2.9). Catalysed by 5-oxoprolinase (ATP-hydrolysing) subunit A: CA264_08790.
- D-Tagatose 6-phosphate <=> D-Tagatose 1,6-bisphosphate. D-Tagatose 6-phosphate + ATP <=> D-Tagatose 1,6-bisphosphate + ADP (R03236, EC 2.7.1.11). Catalysed by 6-phosphofructokinase 1: CA264_12055; 6-phosphofructokinase 2: CA264_07445.
- D-Tagatose 6-phosphate <=> D-Tagatose 1,6-bisphosphate. CTP + D-Tagatose 6-phosphate <=> CDP + D-Tagatose 1,6-bisphosphate (R03237, EC 2.7.1.11). Catalysed by 6-phosphofructokinase 1: CA264_12055; 6-phosphofructokinase 2: CA264_07445.
- D-Tagatose 6-phosphate <=> D-Tagatose 1,6-bisphosphate. UTP + D-Tagatose 6-phosphate <=> UDP + D-Tagatose 1,6-bisphosphate (R03238, EC 2.7.1.11). Catalysed by 6-phosphofructokinase 1: CA264_12055; 6-phosphofructokinase 2: CA264_07445.
- D-Tagatose 6-phosphate <=> D-Tagatose 1,6-bisphosphate. ITP + D-Tagatose 6-phosphate <=> IDP + D-Tagatose 1,6-bisphosphate (R03239, EC 2.7.1.11). Catalysed by 6-phosphofructokinase 1: CA264_12055; 6-phosphofructokinase 2: CA264_07445.
- myo-Inositol 4-phosphate <=> myo-Inositol. myo-Inositol 4-phosphate + H2O <=> myo-Inositol + Orthophosphate (R01186, EC 3.1.3.25). Catalysed by myo-inositol-1(or 4)-monophosphatase: CA264_17090.
